Terpenoid backbone biosynthesis in Clostridium botulinum BKT015925 (part 4 of 5)
Subsystem of Path2Models BMID000000140584, a genome-scale metabolic model of Clostridium botulinum BKT015925. It holds 17 reactions and 2895 genes.
The model assigns no subsystems; reactions are grouped by the KEGG pathway of their KEGG reaction, so a group may be only a fragment of its pathway. Arrows are two-way because the pipeline did not curate directions.

(continued) or MetaCyc_GHKW_1485_MONOMER_1878 or MetaCyc_GHKW_1485_MONOMER_1879 or MetaCyc_GHKW_1485_MONOMER_1880 or MetaCyc_GHKW_1485_MONOMER_1881 or MetaCyc_GHKW_1485_MONOMER_1882 or MetaCyc_GHKW_1485_MONOMER_1883 or MetaCyc_GHKW_1485_MONOMER_1884 or MetaCyc_GHKW_1485_MONOMER_1885 or MetaCyc_GHKW_1485_MONOMER_1886 or MetaCyc_GHKW_1485_MONOMER_1887 or MetaCyc_GHKW_1485_MONOMER_1888 or MetaCyc_GHKW_1485_MONOMER_1889 or MetaCyc_GHKW_1485_MONOMER_1890 or MetaCyc_GHKW_1485_MONOMER_1891 or MetaCyc_GHKW_1485_MONOMER_1892 or MetaCyc_GHKW_1485_MONOMER_1893 or MetaCyc_GHKW_1485_MONOMER_1894 or MetaCyc_GHKW_1485_MONOMER_1895 or MetaCyc_GHKW_1485_MONOMER_1896 or MetaCyc_GHKW_1485_MONOMER_1897 or MetaCyc_GHKW_1485_MONOMER_1898 or MetaCyc_GHKW_1485_MONOMER_1899 or MetaCyc_GHKW_1485_MONOMER_1900 or MetaCyc_GHKW_1485_MONOMER_1901 or MetaCyc_GHKW_1485_MONOMER_1902 or MetaCyc_GHKW_1485_MONOMER_1903 or MetaCyc_GHKW_1485_MONOMER_1904 or MetaCyc_GHKW_1485_MONOMER_1905 or MetaCyc_GHKW_1485_MONOMER_1906 or MetaCyc_GHKW_1485_MONOMER_1907 or MetaCyc_GHKW_1485_MONOMER_1908 or MetaCyc_GHKW_1485_MONOMER_1909 or MetaCyc_GHKW_1485_MONOMER_1910 or MetaCyc_GHKW_1485_MONOMER_1911 or MetaCyc_GHKW_1485_MONOMER_1912 or MetaCyc_GHKW_1485_MONOMER_1913 or MetaCyc_GHKW_1485_MONOMER_1914 or MetaCyc_GHKW_1485_MONOMER_1915 or MetaCyc_GHKW_1485_MONOMER_1916 or MetaCyc_GHKW_1485_MONOMER_1917 or MetaCyc_GHKW_1485_MONOMER_1918 or MetaCyc_GHKW_1485_MONOMER_1919 or MetaCyc_GHKW_1485_MONOMER_1920 or MetaCyc_GHKW_1485_MONOMER_1921 or MetaCyc_GHKW_1485_MONOMER_1922 or MetaCyc_GHKW_1485_MONOMER_1923 or MetaCyc_GHKW_1485_MONOMER_1924 or MetaCyc_GHKW_1485_MONOMER_1925 or MetaCyc_GHKW_1485_MONOMER_1926 or MetaCyc_GHKW_1485_MONOMER_1927 or MetaCyc_GHKW_1485_MONOMER_1928 or MetaCyc_GHKW_1485_MONOMER_1929 or MetaCyc_GHKW_1485_MONOMER_1930 or MetaCyc_GHKW_1485_MONOMER_1931 or MetaCyc_GHKW_1485_MONOMER_1932 or MetaCyc_GHKW_1485_MONOMER_1933 or MetaCyc_GHKW_1485_MONOMER_1934 or MetaCyc_GHKW_1485_MONOMER_1935 or MetaCyc_GHKW_1485_MONOMER_1936 or MetaCyc_GHKW_1485_MONOMER_1937 or MetaCyc_GHKW_1485_MONOMER_1938 or MetaCyc_GHKW_1485_MONOMER_1939 or MetaCyc_GHKW_1485_MONOMER_1940 or MetaCyc_GHKW_1485_MONOMER_1941 or MetaCyc_GHKW_1485_MONOMER_1942 or MetaCyc_GHKW_1485_MONOMER_1943 or MetaCyc_GHKW_1485_MONOMER_1944 or MetaCyc_GHKW_1485_MONOMER_1945 or MetaCyc_GHKW_1485_MONOMER_1946 or MetaCyc_GHKW_1485_MONOMER_1947 or MetaCyc_GHKW_1485_MONOMER_1948 or MetaCyc_GHKW_1485_MONOMER_1949 or MetaCyc_GHKW_1485_MONOMER_1950 or MetaCyc_GHKW_1485_MONOMER_1951 or MetaCyc_GHKW_1485_MONOMER_1952 or MetaCyc_GHKW_1485_MONOMER_1953 or MetaCyc_GHKW_1485_MONOMER_1954 or MetaCyc_GHKW_1485_MONOMER_1955 or MetaCyc_GHKW_1485_MONOMER_1956 or MetaCyc_GHKW_1485_MONOMER_1957 or MetaCyc_GHKW_1485_MONOMER_1958 or MetaCyc_GHKW_1485_MONOMER_1959 or MetaCyc_GHKW_1485_MONOMER_1960 or MetaCyc_GHKW_1485_MONOMER_1961 or MetaCyc_GHKW_1485_MONOMER_1962 or MetaCyc_GHKW_1485_MONOMER_1963 or MetaCyc_GHKW_1485_MONOMER_1964 or MetaCyc_GHKW_1485_MONOMER_1965 or MetaCyc_GHKW_1485_MONOMER_1966 or MetaCyc_GHKW_1485_MONOMER_1967 or MetaCyc_GHKW_1485_MONOMER_1968 or MetaCyc_GHKW_1485_MONOMER_1969 or MetaCyc_GHKW_1485_MONOMER_1970 or MetaCyc_GHKW_1485_MONOMER_1971 or MetaCyc_GHKW_1485_MONOMER_1972 or MetaCyc_GHKW_1485_MONOMER_1973 or MetaCyc_GHKW_1485_MONOMER_1974 or MetaCyc_GHKW_1485_MONOMER_1975 or MetaCyc_GHKW_1485_MONOMER_1976 or MetaCyc_GHKW_1485_MONOMER_1977 or MetaCyc_GHKW_1485_MONOMER_1978 or MetaCyc_GHKW_1485_MONOMER_1979 or MetaCyc_GHKW_1485_MONOMER_1980 or MetaCyc_GHKW_1485_MONOMER_1981 or MetaCyc_GHKW_1485_MONOMER_1982 or MetaCyc_GHKW_1485_MONOMER_1983 or MetaCyc_GHKW_1485_MONOMER_1984 or MetaCyc_GHKW_1485_MONOMER_1985 or MetaCyc_GHKW_1485_MONOMER_1986 or MetaCyc_GHKW_1485_MONOMER_1987 or MetaCyc_GHKW_1485_MONOMER_1988 or MetaCyc_GHKW_1485_MONOMER_1989 or MetaCyc_GHKW_1485_MONOMER_1990 or MetaCyc_GHKW_1485_MONOMER_1991 or MetaCyc_GHKW_1485_MONOMER_1992 or MetaCyc_GHKW_1485_MONOMER_1993 or MetaCyc_GHKW_1485_MONOMER_1994 or MetaCyc_GHKW_1485_MONOMER_1995 or MetaCyc_GHKW_1485_MONOMER_1996 or MetaCyc_GHKW_1485_MONOMER_1997 or MetaCyc_GHKW_1485_MONOMER_1998 or MetaCyc_GHKW_1485_MONOMER_1999 or MetaCyc_GHKW_1485_MONOMER_2000 or MetaCyc_GHKW_1485_MONOMER_2001 or MetaCyc_GHKW_1485_MONOMER_2002 or MetaCyc_GHKW_1485_MONOMER_2003 or MetaCyc_GHKW_1485_MONOMER_2004 or MetaCyc_GHKW_1485_MONOMER_2005 or MetaCyc_GHKW_1485_MONOMER_2006 or MetaCyc_GHKW_1485_MONOMER_2007 or MetaCyc_GHKW_1485_MONOMER_2008 or MetaCyc_GHKW_1485_MONOMER_2009 or MetaCyc_GHKW_1485_MONOMER_2010 or MetaCyc_GHKW_1485_MONOMER_2011 or MetaCyc_GHKW_1485_MONOMER_2012 or MetaCyc_GHKW_1485_MONOMER_2013 or MetaCyc_GHKW_1485_MONOMER_2014 or MetaCyc_GHKW_1485_MONOMER_2015 or MetaCyc_GHKW_1485_MONOMER_2016 or MetaCyc_GHKW_1485_MONOMER_2017 or MetaCyc_GHKW_1485_MONOMER_2018 or MetaCyc_GHKW_1485_MONOMER_2019 or MetaCyc_GHKW_1485_MONOMER_2020 or MetaCyc_GHKW_1485_MONOMER_2021 or MetaCyc_GHKW_1485_MONOMER_2022 or MetaCyc_GHKW_1485_MONOMER_2023 or MetaCyc_GHKW_1485_MONOMER_2024 or MetaCyc_GHKW_1485_MONOMER_2025 or MetaCyc_GHKW_1485_MONOMER_2026 or MetaCyc_GHKW_1485_MONOMER_2027 or MetaCyc_GHKW_1485_MONOMER_2028 or MetaCyc_GHKW_1485_MONOMER_2029 or MetaCyc_GHKW_1485_MONOMER_2030 or MetaCyc_GHKW_1485_MONOMER_2031 or MetaCyc_GHKW_1485_MONOMER_2032 or MetaCyc_GHKW_1485_MONOMER_2033 or MetaCyc_GHKW_1485_MONOMER_2034 or MetaCyc_GHKW_1485_MONOMER_2035 or MetaCyc_GHKW_1485_MONOMER_2036 or MetaCyc_GHKW_1485_MONOMER_2037 or MetaCyc_GHKW_1485_MONOMER_2038 or MetaCyc_GHKW_1485_MONOMER_2039 or MetaCyc_GHKW_1485_MONOMER_2040 or MetaCyc_GHKW_1485_MONOMER_2041 or MetaCyc_GHKW_1485_MONOMER_2042 or MetaCyc_GHKW_1485_MONOMER_2043 or MetaCyc_GHKW_1485_MONOMER_2044 or MetaCyc_GHKW_1485_MONOMER_2045 or MetaCyc_GHKW_1485_MONOMER_2046 or MetaCyc_GHKW_1485_MONOMER_2047 or MetaCyc_GHKW_1485_MONOMER_2048 or MetaCyc_GHKW_1485_MONOMER_2049 or MetaCyc_GHKW_1485_MONOMER_2050 or MetaCyc_GHKW_1485_MONOMER_2051 or MetaCyc_GHKW_1485_MONOMER_2052 or MetaCyc_GHKW_1485_MONOMER_2053 or MetaCyc_GHKW_1485_MONOMER_2054 or MetaCyc_GHKW_1485_MONOMER_2055 or MetaCyc_GHKW_1485_MONOMER_2056 or MetaCyc_GHKW_1485_MONOMER_2057 or MetaCyc_GHKW_1485_MONOMER_2058 or MetaCyc_GHKW_1485_MONOMER_2059 or MetaCyc_GHKW_1485_MONOMER_2060 or MetaCyc_GHKW_1485_MONOMER_2061 or MetaCyc_GHKW_1485_MONOMER_2062 or MetaCyc_GHKW_1485_MONOMER_2063 or MetaCyc_GHKW_1485_MONOMER_2064 or MetaCyc_GHKW_1485_MONOMER_2065 or MetaCyc_GHKW_1485_MONOMER_2066 or MetaCyc_GHKW_1485_MONOMER_2067 or MetaCyc_GHKW_1485_MONOMER_2068 or MetaCyc_GHKW_1485_MONOMER_2069 or MetaCyc_GHKW_1485_MONOMER_2070 or MetaCyc_GHKW_1485_MONOMER_2071 or MetaCyc_GHKW_1485_MONOMER_2072 or MetaCyc_GHKW_1485_MONOMER_2073 or MetaCyc_GHKW_1485_MONOMER_2074 or MetaCyc_GHKW_1485_MONOMER_2075 or MetaCyc_GHKW_1485_MONOMER_2076 or MetaCyc_GHKW_1485_MONOMER_2077 or MetaCyc_GHKW_1485_MONOMER_2078 or MetaCyc_GHKW_1485_MONOMER_2079 or MetaCyc_GHKW_1485_MONOMER_2080 or MetaCyc_GHKW_1485_MONOMER_2081 or MetaCyc_GHKW_1485_MONOMER_2082 or MetaCyc_GHKW_1485_MONOMER_2083 or MetaCyc_GHKW_1485_MONOMER_2084 or MetaCyc_GHKW_1485_MONOMER_2085 or MetaCyc_GHKW_1485_MONOMER_2086 or MetaCyc_GHKW_1485_MONOMER_2087 or MetaCyc_GHKW_1485_MONOMER_2088 or MetaCyc_GHKW_1485_MONOMER_2089 or MetaCyc_GHKW_1485_MONOMER_2090 or MetaCyc_GHKW_1485_MONOMER_2091 or MetaCyc_GHKW_1485_MONOMER_2092 or MetaCyc_GHKW_1485_MONOMER_2093 or MetaCyc_GHKW_1485_MONOMER_2094 or MetaCyc_GHKW_1485_MONOMER_2095 or MetaCyc_GHKW_1485_MONOMER_2096 or MetaCyc_GHKW_1485_MONOMER_2097 or MetaCyc_GHKW_1485_MONOMER_2098 or MetaCyc_GHKW_1485_MONOMER_2099 or MetaCyc_GHKW_1485_MONOMER_2100 or MetaCyc_GHKW_1485_MONOMER_2101 or MetaCyc_GHKW_1485_MONOMER_2102 or MetaCyc_GHKW_1485_MONOMER_2103 or MetaCyc_GHKW_1485_MONOMER_2104 or MetaCyc_GHKW_1485_MONOMER_2105 or MetaCyc_GHKW_1485_MONOMER_2106 or MetaCyc_GHKW_1485_MONOMER_2107 or MetaCyc_GHKW_1485_MONOMER_2108 or MetaCyc_GHKW_1485_MONOMER_2109 or MetaCyc_GHKW_1485_MONOMER_2110 or MetaCyc_GHKW_1485_MONOMER_2111 or MetaCyc_GHKW_1485_MONOMER_2112 or MetaCyc_GHKW_1485_MONOMER_2113 or MetaCyc_GHKW_1485_MONOMER_2114 or MetaCyc_GHKW_1485_MONOMER_2115 or MetaCyc_GHKW_1485_MONOMER_2116 or MetaCyc_GHKW_1485_MONOMER_2117 or MetaCyc_GHKW_1485_MONOMER_2118 or MetaCyc_GHKW_1485_MONOMER_2119 or MetaCyc_GHKW_1485_MONOMER_2120 or MetaCyc_GHKW_1485_MONOMER_2121 or MetaCyc_GHKW_1485_MONOMER_2122 or MetaCyc_GHKW_1485_MONOMER_2123 or MetaCyc_GHKW_1485_MONOMER_2124 or MetaCyc_GHKW_1485_MONOMER_2125 or MetaCyc_GHKW_1485_MONOMER_2126 or MetaCyc_GHKW_1485_MONOMER_2127 or MetaCyc_GHKW_1485_MONOMER_2128 or MetaCyc_GHKW_1485_MONOMER_2129 or MetaCyc_GHKW_1485_MONOMER_2130 or MetaCyc_GHKW_1485_MONOMER_2131 or MetaCyc_GHKW_1485_MONOMER_2132 or MetaCyc_GHKW_1485_MONOMER_2133 or MetaCyc_GHKW_1485_MONOMER_2134 or MetaCyc_GHKW_1485_MONOMER_2135 or MetaCyc_GHKW_1485_MONOMER_2136 or MetaCyc_GHKW_1485_MONOMER_2137 or MetaCyc_GHKW_1485_MONOMER_2138 or MetaCyc_GHKW_1485_MONOMER_2139 or MetaCyc_GHKW_1485_MONOMER_2140 or MetaCyc_GHKW_1485_MONOMER_2141 or MetaCyc_GHKW_1485_MONOMER_2142 or MetaCyc_GHKW_1485_MONOMER_2143 or MetaCyc_GHKW_1485_MONOMER_2144 or MetaCyc_GHKW_1485_MONOMER_2145 or MetaCyc_GHKW_1485_MONOMER_2146 or MetaCyc_GHKW_1485_MONOMER_2147 or MetaCyc_GHKW_1485_MONOMER_2148 or MetaCyc_GHKW_1485_MONOMER_2149 or MetaCyc_GHKW_1485_MONOMER_2150 or MetaCyc_GHKW_1485_MONOMER_2151 or MetaCyc_GHKW_1485_MONOMER_2152 or MetaCyc_GHKW_1485_MONOMER_2153 or MetaCyc_GHKW_1485_MONOMER_2154 or MetaCyc_GHKW_1485_MONOMER_2155 or MetaCyc_GHKW_1485_MONOMER_2156 or MetaCyc_GHKW_1485_MONOMER_2157 or MetaCyc_GHKW_1485_MONOMER_2158 or MetaCyc_GHKW_1485_MONOMER_2159 or MetaCyc_GHKW_1485_MONOMER_2160 or MetaCyc_GHKW_1485_MONOMER_2161 or MetaCyc_GHKW_1485_MONOMER_2162 or MetaCyc_GHKW_1485_MONOMER_2163 or MetaCyc_GHKW_1485_MONOMER_2164 or MetaCyc_GHKW_1485_MONOMER_2165 or MetaCyc_GHKW_1485_MONOMER_2166 or MetaCyc_GHKW_1485_MONOMER_2167 or MetaCyc_GHKW_1485_MONOMER_2168 or MetaCyc_GHKW_1485_MONOMER_2169 or MetaCyc_GHKW_1485_MONOMER_2170 or MetaCyc_GHKW_1485_MONOMER_2171 or MetaCyc_GHKW_1485_MONOMER_2172 or MetaCyc_GHKW_1485_MONOMER_2173 or MetaCyc_GHKW_1485_MONOMER_2174 or MetaCyc_GHKW_1485_MONOMER_2175 or MetaCyc_GHKW_1485_MONOMER_2176 or MetaCyc_GHKW_1485_MONOMER_2177 or MetaCyc_GHKW_1485_MONOMER_2178 or MetaCyc_GHKW_1485_MONOMER_2179 or MetaCyc_GHKW_1485_MONOMER_2180 or MetaCyc_GHKW_1485_MONOMER_2181 or MetaCyc_GHKW_1485_MONOMER_2182 or MetaCyc_GHKW_1485_MONOMER_2183 or MetaCyc_GHKW_1485_MONOMER_2184 or MetaCyc_GHKW_1485_MONOMER_2185 or MetaCyc_GHKW_1485_MONOMER_2186 or MetaCyc_GHKW_1485_MONOMER_2187 or MetaCyc_GHKW_1485_MONOMER_2188 or MetaCyc_GHKW_1485_MONOMER_2189 or MetaCyc_GHKW_1485_MONOMER_2190 or MetaCyc_GHKW_1485_MONOMER_2191 or MetaCyc_GHKW_1485_MONOMER_2192 or MetaCyc_GHKW_1485_MONOMER_2193 or MetaCyc_GHKW_1485_MONOMER_2194 or MetaCyc_GHKW_1485_MONOMER_2195 or MetaCyc_GHKW_1485_MONOMER_2196 or MetaCyc_GHKW_1485_MONOMER_2197 or MetaCyc_GHKW_1485_MONOMER_2198 or MetaCyc_GHKW_1485_MONOMER_2199 or MetaCyc_GHKW_1485_MONOMER_2200 or MetaCyc_GHKW_1485_MONOMER_2201 or MetaCyc_GHKW_1485_MONOMER_2202 or MetaCyc_GHKW_1485_MONOMER_2203 or MetaCyc_GHKW_1485_MONOMER_2204 or MetaCyc_GHKW_1485_MONOMER_2205 or MetaCyc_GHKW_1485_MONOMER_2206 or MetaCyc_GHKW_1485_MONOMER_2207 or MetaCyc_GHKW_1485_MONOMER_2208 or MetaCyc_GHKW_1485_MONOMER_2209 or MetaCyc_GHKW_1485_MONOMER_2210 or MetaCyc_GHKW_1485_MONOMER_2211 or MetaCyc_GHKW_1485_MONOMER_2212 or MetaCyc_GHKW_1485_MONOMER_2213 or MetaCyc_GHKW_1485_MONOMER_2214 or MetaCyc_GHKW_1485_MONOMER_2215 or MetaCyc_GHKW_1485_MONOMER_2216 or MetaCyc_GHKW_1485_MONOMER_2217 or MetaCyc_GHKW_1485_MONOMER_2218 or MetaCyc_GHKW_1485_MONOMER_2219 or MetaCyc_GHKW_1485_MONOMER_2220 or MetaCyc_GHKW_1485_MONOMER_2221 or MetaCyc_GHKW_1485_MONOMER_2222 or MetaCyc_GHKW_1485_MONOMER_2223 or MetaCyc_GHKW_1485_MONOMER_2224 or MetaCyc_GHKW_1485_MONOMER_2225 or MetaCyc_GHKW_1485_MONOMER_2226 or MetaCyc_GHKW_1485_MONOMER_2227 or MetaCyc_GHKW_1485_MONOMER_2228 or MetaCyc_GHKW_1485_MONOMER_2229 or MetaCyc_GHKW_1485_MONOMER_2230 or MetaCyc_GHKW_1485_MONOMER_2231 or MetaCyc_GHKW_1485_MONOMER_2232 or MetaCyc_GHKW_1485_MONOMER_2233 or MetaCyc_GHKW_1485_MONOMER_2234 or MetaCyc_GHKW_1485_MONOMER_2235 or MetaCyc_GHKW_1485_MONOMER_2236 or MetaCyc_GHKW_1485_MONOMER_2237 or MetaCyc_GHKW_1485_MONOMER_2238 or MetaCyc_GHKW_1485_MONOMER_2239 or MetaCyc_GHKW_1485_MONOMER_2240 or MetaCyc_GHKW_1485_MONOMER_2241 or MetaCyc_GHKW_1485_MONOMER_2242 or MetaCyc_GHKW_1485_MONOMER_2243 or MetaCyc_GHKW_1485_MONOMER_2244 or MetaCyc_GHKW_1485_MONOMER_2245 or MetaCyc_GHKW_1485_MONOMER_2246 or MetaCyc_GHKW_1485_MONOMER_2247 or MetaCyc_GHKW_1485_MONOMER_2248 or MetaCyc_GHKW_1485_MONOMER_2249 or MetaCyc_GHKW_1485_MONOMER_2250 or MetaCyc_GHKW_1485_MONOMER_2251 or MetaCyc_GHKW_1485_MONOMER_2252 or MetaCyc_GHKW_1485_MONOMER_2253 or MetaCyc_GHKW_1485_MONOMER_2254 or MetaCyc_GHKW_1485_MONOMER_2255 or MetaCyc_GHKW_1485_MONOMER_2256 or MetaCyc_GHKW_1485_MONOMER_2257 or MetaCyc_GHKW_1485_MONOMER_2258 or MetaCyc_GHKW_1485_MONOMER_2259 or MetaCyc_GHKW_1485_MONOMER_2260 or MetaCyc_GHKW_1485_MONOMER_2261 or MetaCyc_GHKW_1485_MONOMER_2262 or MetaCyc_GHKW_1485_MONOMER_2263 or MetaCyc_GHKW_1485_MONOMER_2264 or MetaCyc_GHKW_1485_MONOMER_2265 or MetaCyc_GHKW_1485_MONOMER_2266 or MetaCyc_GHKW_1485_MONOMER_2267 or MetaCyc_GHKW_1485_MONOMER_2268 or MetaCyc_GHKW_1485_MONOMER_2269 or MetaCyc_GHKW_1485_MONOMER_2270 or MetaCyc_GHKW_1485_MONOMER_2271 or MetaCyc_GHKW_1485_MONOMER_2272 or MetaCyc_GHKW_1485_MONOMER_2273 or MetaCyc_GHKW_1485_MONOMER_2274 or MetaCyc_GHKW_1485_MONOMER_2275 or MetaCyc_GHKW_1485_MONOMER_2276 or MetaCyc_GHKW_1485_MONOMER_2277 or MetaCyc_GHKW_1485_MONOMER_2278 or MetaCyc_GHKW_1485_MONOMER_2279 or MetaCyc_GHKW_1485_MONOMER_2280 or MetaCyc_GHKW_1485_MONOMER_2281 or MetaCyc_GHKW_1485_MONOMER_2282 or MetaCyc_GHKW_1485_MONOMER_2283 or MetaCyc_GHKW_1485_MONOMER_2284 or MetaCyc_GHKW_1485_MONOMER_2285 or MetaCyc_GHKW_1485_MONOMER_2286 or MetaCyc_GHKW_1485_MONOMER_2287 or MetaCyc_GHKW_1485_MONOMER_2288 or MetaCyc_GHKW_1485_MONOMER_2289 or MetaCyc_GHKW_1485_MONOMER_2290 or MetaCyc_GHKW_1485_MONOMER_2291 or MetaCyc_GHKW_1485_MONOMER_2292 or MetaCyc_GHKW_1485_MONOMER_2293 or MetaCyc_GHKW_1485_MONOMER_2294 or MetaCyc_GHKW_1485_MONOMER_2295 or MetaCyc_GHKW_1485_MONOMER_2296 or MetaCyc_GHKW_1485_MONOMER_2297 or MetaCyc_GHKW_1485_MONOMER_2298 or MetaCyc_GHKW_1485_MONOMER_2299 or MetaCyc_GHKW_1485_MONOMER_2300 or MetaCyc_GHKW_1485_MONOMER_2301 or MetaCyc_GHKW_1485_MONOMER_2302 or MetaCyc_GHKW_1485_MONOMER_2303 or MetaCyc_GHKW_1485_MONOMER_2304 or MetaCyc_GHKW_1485_MONOMER_2305 or MetaCyc_GHKW_1485_MONOMER_2306 or MetaCyc_GHKW_1485_MONOMER_2307 or MetaCyc_GHKW_1485_MONOMER_2308 or MetaCyc_GHKW_1485_MONOMER_2309 or MetaCyc_GHKW_1485_MONOMER_2310 or MetaCyc_GHKW_1485_MONOMER_2311 or MetaCyc_GHKW_1485_MONOMER_2312 or MetaCyc_GHKW_1485_MONOMER_2313 or MetaCyc_GHKW_1485_MONOMER_2314 or MetaCyc_GHKW_1485_MONOMER_2315 or MetaCyc_GHKW_1485_MONOMER_2316 or MetaCyc_GHKW_1485_MONOMER_2317 or MetaCyc_GHKW_1485_MONOMER_2318 or MetaCyc_GHKW_1485_MONOMER_2319 or MetaCyc_GHKW_1485_MONOMER_2320 or MetaCyc_GHKW_1485_MONOMER_2321 or MetaCyc_GHKW_1485_MONOMER_2322 or MetaCyc_GHKW_1485_MONOMER_2323 or MetaCyc_GHKW_1485_MONOMER_2324 or MetaCyc_GHKW_1485_MONOMER_2325 or MetaCyc_GHKW_1485_MONOMER_2326 or MetaCyc_GHKW_1485_MONOMER_2327 or MetaCyc_GHKW_1485_MONOMER_2328 or MetaCyc_GHKW_1485_MONOMER_2329 or MetaCyc_GHKW_1485_MONOMER_2330 or MetaCyc_GHKW_1485_MONOMER_2331 or MetaCyc_GHKW_1485_MONOMER_2332 or MetaCyc_GHKW_1485_MONOMER_2333 or MetaCyc_GHKW_1485_MONOMER_2334 or MetaCyc_GHKW_1485_MONOMER_2335 or MetaCyc_GHKW_1485_MONOMER_2336 or MetaCyc_GHKW_1485_MONOMER_2337 or MetaCyc_GHKW_1485_MONOMER_2338 or MetaCyc_GHKW_1485_MONOMER_2339 or MetaCyc_GHKW_1485_MONOMER_2340 or MetaCyc_GHKW_1485_MONOMER_2341 or MetaCyc_GHKW_1485_MONOMER_2342 or MetaCyc_GHKW_1485_MONOMER_2343 or MetaCyc_GHKW_1485_MONOMER_2344 or MetaCyc_GHKW_1485_MONOMER_2345 or MetaCyc_GHKW_1485_MONOMER_2346 or MetaCyc_GHKW_1485_MONOMER_2347 or MetaCyc_GHKW_1485_MONOMER_2348 or MetaCyc_GHKW_1485_MONOMER_2349 or MetaCyc_GHKW_1485_MONOMER_2350 or MetaCyc_GHKW_1485_MONOMER_2351 or MetaCyc_GHKW_1485_MONOMER_2352 or MetaCyc_GHKW_1485_MONOMER_2353 or MetaCyc_GHKW_1485_MONOMER_2354 or MetaCyc_GHKW_1485_MONOMER_2355 or MetaCyc_GHKW_1485_MONOMER_2356 or MetaCyc_GHKW_1485_MONOMER_2357 or MetaCyc_GHKW_1485_MONOMER_2358 or MetaCyc_GHKW_1485_MONOMER_2359 or MetaCyc_GHKW_1485_MONOMER_2360 or MetaCyc_GHKW_1485_MONOMER_2361 or MetaCyc_GHKW_1485_MONOMER_2362 or MetaCyc_GHKW_1485_MONOMER_2363 or MetaCyc_GHKW_1485_MONOMER_2364 or MetaCyc_GHKW_1485_MONOMER_2365 or MetaCyc_GHKW_1485_MONOMER_2366 or MetaCyc_GHKW_1485_MONOMER_2367 or MetaCyc_GHKW_1485_MONOMER_2368 or MetaCyc_GHKW_1485_MONOMER_2369 or MetaCyc_GHKW_1485_MONOMER_2370 or MetaCyc_GHKW_1485_MONOMER_2371 or MetaCyc_GHKW_1485_MONOMER_2372 or MetaCyc_GHKW_1485_MONOMER_2373 or MetaCyc_GHKW_1485_MONOMER_2374 or MetaCyc_GHKW_1485_MONOMER_2375 or MetaCyc_GHKW_1485_MONOMER_2376 or MetaCyc_GHKW_1485_MONOMER_2377 or MetaCyc_GHKW_1485_MONOMER_2378 or MetaCyc_GHKW_1485_MONOMER_2379 or MetaCyc_GHKW_1485_MONOMER_2380 or MetaCyc_GHKW_1485_MONOMER_2381 or MetaCyc_GHKW_1485_MONOMER_2382 or MetaCyc_GHKW_1485_MONOMER_2383 or MetaCyc_GHKW_1485_MONOMER_2384 or MetaCyc_GHKW_1485_MONOMER_2385 or MetaCyc_GHKW_1485_MONOMER_2386 or MetaCyc_GHKW_1485_MONOMER_2387 or MetaCyc_GHKW_1485_MONOMER_2388 or MetaCyc_GHKW_1485_MONOMER_2389 or MetaCyc_GHKW_1485_MONOMER_2390 or MetaCyc_GHKW_1485_MONOMER_2391 or MetaCyc_GHKW_1485_MONOMER_2392 or MetaCyc_GHKW_1485_MONOMER_2393 or MetaCyc_GHKW_1485_MONOMER_2394 or MetaCyc_GHKW_1485_MONOMER_2395 or MetaCyc_GHKW_1485_MONOMER_2396 or MetaCyc_GHKW_1485_MONOMER_2397 or MetaCyc_GHKW_1485_MONOMER_2398 or MetaCyc_GHKW_1485_MONOMER_2399 or MetaCyc_GHKW_1485_MONOMER_2400 or MetaCyc_GHKW_1485_MONOMER_2401 or MetaCyc_GHKW_1485_MONOMER_2402 or MetaCyc_GHKW_1485_MONOMER_2403 or MetaCyc_GHKW_1485_MONOMER_2404 or MetaCyc_GHKW_1485_MONOMER_2405 or MetaCyc_GHKW_1485_MONOMER_2406 or MetaCyc_GHKW_1485_MONOMER_2407 or MetaCyc_GHKW_1485_MONOMER_2408 or MetaCyc_GHKW_1485_MONOMER_2409 or MetaCyc_GHKW_1485_MONOMER_2410 or MetaCyc_GHKW_1485_MONOMER_2411 or MetaCyc_GHKW_1485_MONOMER_2412 or MetaCyc_GHKW_1485_MONOMER_2413 or MetaCyc_GHKW_1485_MONOMER_2414 or MetaCyc_GHKW_1485_MONOMER_2415 or MetaCyc_GHKW_1485_MONOMER_2416 or MetaCyc_GHKW_1485_MONOMER_2417 or MetaCyc_GHKW_1485_MONOMER_2418 or MetaCyc_GHKW_1485_MONOMER_2419 or MetaCyc_GHKW_1485_MONOMER_2420 or MetaCyc_GHKW_1485_MONOMER_2421 or MetaCyc_GHKW_1485_MONOMER_2422 or MetaCyc_GHKW_1485_MONOMER_2423 or MetaCyc_GHKW_1485_MONOMER_2424 or MetaCyc_GHKW_1485_MONOMER_2425 or MetaCyc_GHKW_1485_MONOMER_2426 or MetaCyc_GHKW_1485_MONOMER_2427 or MetaCyc_GHKW_1485_MONOMER_2428 or MetaCyc_GHKW_1485_MONOMER_2429 or MetaCyc_GHKW_1485_MONOMER_2430 or MetaCyc_GHKW_1485_MONOMER_2431 or MetaCyc_GHKW_1485_MONOMER_2432 or MetaCyc_GHKW_1485_MONOMER_2433 or MetaCyc_GHKW_1485_MONOMER_2434 or MetaCyc_GHKW_1485_MONOMER_2435 or MetaCyc_GHKW_1485_MONOMER_2436 or MetaCyc_GHKW_1485_MONOMER_2437 or MetaCyc_GHKW_1485_MONOMER_2438 or MetaCyc_GHKW_1485_MONOMER_2439 or MetaCyc_GHKW_1485_MONOMER_2440 or MetaCyc_GHKW_1485_MONOMER_2441 or MetaCyc_GHKW_1485_MONOMER_2442 or MetaCyc_GHKW_1485_MONOMER_2443 or MetaCyc_GHKW_1485_MONOMER_2444 or MetaCyc_GHKW_1485_MONOMER_2445 or MetaCyc_GHKW_1485_MONOMER_2446 or MetaCyc_GHKW_1485_MONOMER_2447 or MetaCyc_GHKW_1485_MONOMER_2448 or MetaCyc_GHKW_1485_MONOMER_2449 or MetaCyc_GHKW_1485_MONOMER_2450 or MetaCyc_GHKW_1485_MONOMER_2451 or MetaCyc_GHKW_1485_MONOMER_2452 or MetaCyc_GHKW_1485_MONOMER_2453 or MetaCyc_GHKW_1485_MONOMER_2454 or MetaCyc_GHKW_1485_MONOMER_2455 or MetaCyc_GHKW_1485_MONOMER_2456 or MetaCyc_GHKW_1485_MONOMER_2457 or MetaCyc_GHKW_1485_MONOMER_2458 or MetaCyc_GHKW_1485_MONOMER_2459 or MetaCyc_GHKW_1485_MONOMER_2460 or MetaCyc_GHKW_1485_MONOMER_2461 or MetaCyc_GHKW_1485_MONOMER_2462 or MetaCyc_GHKW_1485_MONOMER_2463 or MetaCyc_GHKW_1485_MONOMER_2464